# Ubiquinone and other terpenoid-quinone biosynthesis - Methylacidimicrobium sp. B4
KEGG pathway mehb00130
Organism: Methylacidimicrobium sp. B4
Genes are placed on KEGG's reference pathway by orthology. The organism may not use every step.
Only part of this genome's gene assignments is listed here.
Class: Metabolism > Metabolism of cofactors and vitamins

[Reactions]
  Phylloquinone => Phylloquinol. Phylloquinone + NADH + H+ <=> Phylloquinol + NAD+ (R03816, EC 1.6.5.2). Catalysed by NAD(P)H dehydrogenase (quinone): wrbA (MacB4_03130).
  Menaquinone => Menaquinol. Menaquinone + H+ + NADH <=> Menaquinol + NAD+ (R02964, EC 1.6.5.2). Catalysed by NAD(P)H dehydrogenase (quinone): wrbA.
